RNA degradation - Pseudomonas aeruginosa NCGM 1900
KEGG pathway paeb03018
Organism: Pseudomonas aeruginosa NCGM 1900 (Prokaryotes > Bacteria > other Gammaproteobacteria > Pseudomonas)
Projected from a reference pathway through KEGG orthologs, so not all of it need apply to this organism.
Class: Genetic Information Processing > Folding, sorting and degradation

Genes:
ppk (NCGM1900_6040): polyphosphate kinase [K00937; EC 2.7.4.1]
pnp (NCGM1900_5470): polynucleotide phosphorylase/polyadenylase [K00962; EC 2.7.7.8]
pcnB (NCGM1900_5457): poly(A) polymerase [K00970; EC 2.7.7.19]
eno (NCGM1900_2641): phosphopyruvate hydratase [K01689; EC 4.2.1.11]
rho (NCGM1900_6036): transcription termination factor Rho [K03628]
recQ (NCGM1900_2931): ATP-dependent DNA helicase [K03654; EC 5.6.2.4]
recQ (NCGM1900_3750): ATP-dependent DNA helicase [K03654; EC 5.6.2.4]
hfq (NCGM1900_5690): host factor-I protein [K03666]
rhl (NCGM1900_1112): ATP-dependent RNA helicase [K03732; EC 5.6.2.7]
dnaK (NCGM1900_5494): molecular chaperone DnaK [K04043]
groEL (NCGM1900_2214): chaperonin [K04077; EC 5.6.1.7]
deaD (NCGM1900_3475): ATP-dependent RNA helicase [K05592; EC 5.6.2.7]
rne (NCGM1900_3330): ribonuclease E [K08300; EC 3.1.26.12]
ygdP (NCGM1900_0338): putative (di)nucleoside polyphosphate hydrolase [K08311; EC 3.6.1.-]
rhlE (NCGM1900_0436): ATP-dependent RNA helicase [K11927; EC 5.6.2.7]
NCGM1900_1015: ATP-dependent RNA helicase [K11927; EC 5.6.2.7]
rnr (NCGM1900_5681): exoribonuclease RNase R [K12573; EC 3.1.13.1]
NCGM1900_0131: hypothetical protein [K22468; EC 2.7.4.34]
NCGM1900_4101: hypothetical protein [K22468; EC 2.7.4.34]
